One subsystem of 2018-23-05-mb-genC3 (MaryAnnBlaetke/CBM_C3_C4_Metabolism), a genome-scale metabolic model of Arabidopsis thaliana: 27 reactions and 67 genes.
The model file names no subsystems; reactions are grouped by the subsystem or pathway that their identifiers have in BiGG, VMH, KEGG or MetaCyc, so a group may be only a fragment of its pathway.

reaction | equation | compartment | EC | gene rule | PMID
ATPase_h | ADP [chloroplast] + 4 H+, proton [lumen] + Orthophosphate [chloroplast] <=> ATP [chloroplast] + H2O, water [chloroplast] + 3 H+, proton [chloroplast] | several | 3.6.3.14 | atpA [ATCG00120] and atpB [ATCG00480] and (ATPC1 [AT4G04640] or ATPC2 [AT1G15700]) and ATPD [AT4G09650] and atpE [ATCG00470] and atpI [ATCG00150] and atpF [ATCG00130] and atpH [ATCG00140] | -
ATase_h | Glutamine + H2O, water + 5-Phosphoribosyl 1-pyrophosphate => Glutamate + H+, proton + Diphosphate, Pyrophosphate + 5-Phospho-beta-D-ribosylamine | chloroplast | 2.4.2.14 | ASE1 [AT2G16570] or ASE2 [AT4G34740] or ASE3 [AT4G38880] | -
Adenylo-SCA lyase | H+, proton + 1-(5-Phosphoribosyl)-4-(N-succino-carboxamide)-5-aminoimidazole => 5-Amino-1-(5-Phospho-D-ribosyl)imidazole-4-carboxamide + Fumarate | chloroplast | 4.3.2.2 | AT4G18440 or AT1G36280 | -
AICAR formyltransferase | 5-Amino-1-(5-Phospho-D-ribosyl)imidazole-4-carboxamide + 10-Formyltetrahydrofolate => 5-phosphoribosyl-5-formamido-4-imidazole carboxamide + 2 H+, proton + 5,6,7,8-Tetrahydrofolate | chloroplast | 2.1.2.3 | AT2G35040 | -
IMP cyclohydrolase | 5-phosphoribosyl-5-formamido-4-imidazole carboxamide => H2O, water + Inosine 5-phosphate | chloroplast | 3.5.4.10 | AT2G35040 | -
FGAM synthase | ATP + 5-Phospho-D-ribosyl-N-formylglycineamide + Glutamine + H2O, water => ADP + 5-Phospho-D-ribosyl-N-formylglycineamidine + Glutamate + 2 H+, proton + Orthophosphate | chloroplast | 6.3.5.3 | PUR4 [AT1G74260] | -
FGAM cyclo-ligase | ATP + 5-Phospho-D-ribosyl-N-formylglycineamidine => ADP + 5-Aminoimidazole ribonucleotide + H+, proton + Orthophosphate | chloroplast | 6.3.3.1 | PUR5 [AT3G55010] | -
Adenylo-SCA synthase | Aspartate + Guanosine triphosphate + Inosine 5-phosphate => N6-(1,2-Dicarboxyethyl)-AMP + Guanosine diphosphate + H+, proton + Orthophosphate | chloroplast | 6.3.4.4 | ADSS [AT3G57610] | -
Adenylo-SCA lyase | N6-(1,2-Dicarboxyethyl)-AMP => Adenosine 5-phosphate + Fumarate | chloroplast | 4.3.2.2 | AT4G18440 or AT1G36280 | -
adenylate kinase | Adenosine 5-phosphate + ATP => 2 ADP | chloroplast | 2.7.4.3 | AT5G35170 or ADK [AT2G37250] or AMK2 [AT5G47840] or AT2G39270 | -
Nucleoside-diphosphate kinase | ATP + Guanosine diphosphate => ADP + Guanosine triphosphate + H+, proton | chloroplast | 2.7.4.6 | NDPK1 [AT4G09320] or NDPK2 [AT5G63310] or NDPK3 [AT4G11010] or AT4G23900 | 18823588
PRA-Gly ligase | ATP + Glycine + 5-Phospho-beta-D-ribosylamine => ADP + 5-Phospho-D-ribosylglycineamide + H+, proton + Orthophosphate | chloroplast | 6.3.4.13 | PUR2 [AT1G09830] | -
ATP synthase | ADP [mitochondrion] + 3 H+, proton [intermembraneSpace] + Orthophosphate [mitochondrion] <=> ATP [mitochondrion] + H2O, water [mitochondrion] + 2 H+, proton [mitochondrion] | several | 3.6.3.14 | atp1 [ATMG01190] and (AT5G08670 or AT5G08690 or AT5G08680) and ATP3 [AT2G33040] and (ATP5 [AT5G13450] or AT5G47030) and AT1G51650 and (ATMG00410 or ATMG01170) and (ATMG00640 or ATMG00480) and (ATMG01080 or AT2G07671) and ATPQ [AT3G52300] | -
Urease_m | H2O, water + H+, proton + Urea => CO2, carbon dioxide + 2 Ammonia | mitochondrion | 3.5.1.5 | URE [AT1G67550] | -
ADN kinase | Adenosine + ATP => ADP + Adenosine 5-phosphate + H+, proton | cytosol | 2.7.1.20 | ADK1 [AT3G09820] or ADK2 [AT5G03300] | -
adenylate kinase | Adenosine 5-phosphate + ATP => 2 ADP | cytosol | 2.7.4.3 | ADK [AT2G37250] or AT5G50370 or ADK1 [AT5G63400] or AAK6 [AT5G60340] | -
guanylate kinase | ATP + Guanosine 5-phosphate + H+, proton => ADP + Guanosine diphosphate | cytosol | 2.7.4.8 | GK-1 [AT2G41880] or AGK2 [AT3G57550] or AT3G06200 | -
Ribonucleoside-diphosphate reductase | Guanosine diphosphate + Reduced thioredoxin => H2O, water + Oxidized thioredoxin + 2-Deoxyguanosine 5-diphosphate | cytosol | 1.17.4.1 | RNR1 [AT2G21790] and (RNR2A [AT3G23580] or TSO2 [AT3G27060]) | -
ADN nucleosidase | Adenosine + H2O, water => Adenine + H+, proton + Ribose | cytosol | 3.2.2.7 | URH1 [AT2G36310] | -
AD PRPP-transferase | Adenine + 5-Phosphoribosyl 1-pyrophosphate => Adenosine 5-phosphate + Diphosphate, Pyrophosphate | cytosol | 2.4.2.7 | APT4 [AT4G12440] or APT5 [AT5G11160] or APT3 [AT4G22570] or APT1 [AT1G27450] or APT2 [AT1G80050] | -
Ribonucleoside-diphosphate reductase | ADP + H+, proton + Reduced thioredoxin => H2O, water + Oxidized thioredoxin + 2-Deoxyadenosine 5-diphosphate | cytosol | 1.17.4.1 | RNR1 [AT2G21790] and (RNR2A [AT3G23580] or TSO2 [AT3G27060]) | -
IMP dehydrogenase | H2O, water + Inosine 5-phosphate + NAD+ => NADH + H+, proton + Xanthosine 5-phosphate | cytosol | 1.1.1.205 | AT1G79470 or AT1G16350 | -
Nucleoside-diphosphate kinase | ATP + 2-Deoxyadenosine 5-diphosphate => ADP + 2-Deoxyadenosine 5-triphosphate | cytosol | 2.7.4.6 | NDPK1 [AT4G09320] or NDPK2 [AT5G63310] or NDPK3 [AT4G11010] or AT4G23895 or AT4G23900 | 18823588
Nucleoside-diphosphate kinase | ATP + 2-Deoxyguanosine 5-diphosphate => ADP + 2-Deoxyguanosine 5-triphosphate | cytosol | 2.7.4.6 | NDPK1 [AT4G09320] or NDPK2 [AT5G63310] or NDPK3 [AT4G11010] or AT4G23895 or AT4G23900 | 18823588
Nucleoside-diphosphate kinase | ATP + Guanosine diphosphate => ADP + Guanosine triphosphate + H+, proton | cytosol | 2.7.4.6 | NDPK1 [AT4G09320] or NDPK2 [AT5G63310] or NDPK3 [AT4G11010] or AT4G23895 or AT4G23900 | 18823588
ATP sulfurylase | ATP + Sulfate => Adenosine 5-phosphosulfate + Diphosphate, Pyrophosphate | chloroplast | 2.7.7.4 | APS1 [AT3G22890] or APS2 [AT1G19920] or APS3 [AT4G14680] or APS4 [AT5G43780] | -
SAICAR synthase | ATP + Aspartate + 4-Carboxyaminoimidazole ribonucleotide => ADP + H+, proton + Orthophosphate + 1-(5-Phosphoribosyl)-4-(N-succino-carboxamide)-5-aminoimidazole | chloroplast | 6.3.2.6 | PUR7 [AT3G21110] | -

Subsystem: Purine metabolism